SRR9206317.asm1 (Gibbons-Lab/2021_microbiome_course_data): Carbohydrate Metabolism
Organism: an organism or community that the file does not name
3 reactions and 2 genes.
The model file names no subsystems; reactions are grouped by the subsystem or pathway that their identifiers have in BiGG, VMH, KEGG or MetaCyc, so a group may be only a fragment of its pathway.

reaction | equation | compartment | EC | gene rule | PMID
Acetate CoA ligase AMP-forming | Acetate + ATP => Acetyl adenylate + Diphosphate | cytosol | - | k141_0_140 | -
Acetyl adenylate CoA ligase AMP-forming | Acetyl adenylate + CoA <=> Acetyl-CoA + AMP | cytosol | - | k141_0_140 | -
Aldose 1-epimerase | Alpha D-glucose <=> D-Glucose | cytosol | 5.1.3.3 | k141_31_22 | -